One subsystem of Dialister_succinatiphilus (ChildrenGutMicrobialGEMs), a genome-scale metabolic model of Dialister succinatiphilus: 3 reactions.

- H+ + 4-Carboxymuconolactone => 3-oxoadipate-enol-lactone + CO2 in the cyrosol. 4-Carboxymuconolactone carboxy-lyase (EC 4.1.1.44), no gene assigned.
- 2-Hydroxymuconate => 4-Oxalocrotonate in the cyrosol. 4-oxalocrotonate tautomerase (EC 5.3.2.-), no gene assigned.
- NADP + (S)-3-Hydroxybutyryl-CoA <=> H+ + NADPH + Acetoacetyl-CoA in the cyrosol. (S)-3-Hydroxybutanoyl-CoA:NADP+ oxidoreductase (EC 1.1.1.157), no gene assigned.

Subsystem: Benzoate degradation